One subsystem of KB1 (AGStecher/OMM12-Resource), a genome-scale metabolic model of Enterococcus faecalis: 17 reactions and 2 genes.

1. ATP:2'-deoxy-5-hydroxymethylcytidine-5'-diphosphate phosphotransferase, EC 2.7.4.6
   ATP + 2'-Deoxy-5-hydroxymethylcytidine-5'-diphosphate <=> ADP + 2'-Deoxy-5-hydroxymethylcytidine-5'-triphosphate  (cytosol)
   KEGG R00139; MetaNetX MNXR106405

2. ATP:UDP phosphotransferase, EC 2.7.4.6
   ATP + UDP <=> ADP + UTP  (cytosol)
   KEGG R00156; MetaNetX MNXR101935

3. ATP:GDP phosphotransferase, EC 2.7.4.6
   ATP + GDP <=> ADP + GTP  (cytosol)
   KEGG R00330; MetaNetX MNXR96119

4. ATP:nucleoside-diphosphate phosphotransferase, EC 2.7.4.6
   ATP + NDP <=> ADP + NTP  (cytosol)
   KEGG R00331; MetaNetX MNXR106478

5. ATP:CDP phosphotransferase, EC 2.7.4.6
   ATP + CDP <=> ADP + CTP  (cytosol)
   KEGG R00570; MetaNetX MNXR101936

6. ATP:IDP phosphotransferase, EC 2.7.4.6
   ATP + IDP <=> ADP + ITP  (cytosol)
   KEGG R00722; MetaNetX MNXR101941

7. ATP:dTDP phosphotransferase, EC 2.7.4.6
   ATP + dTDP <=> ADP + TTP  (cytosol)
   KEGG R02093; MetaNetX MNXR101937

8. ATP:dIDP phosphotransferase, EC 2.7.4.6
   ATP + dIDP <=> ADP + dITP  (cytosol)
   KEGG R03530; MetaNetX MNXR101934

9. ATP:dADP phosphotransferase, EC 2.7.4.6
   ATP + dADP <=> ADP + dATP  (cytosol)
   KEGG R01137; MetaNetX MNXR101940

10. ATP:dGDP phosphotransferase, EC 2.7.4.6
   ATP + dGDP <=> ADP + dGTP  (cytosol)
   KEGG R01857; MetaNetX MNXR96118

11. ATP:dCDP phosphotransferase, EC 2.7.4.6
   ATP + dCDP <=> ADP + dCTP  (cytosol)
   KEGG R02326; MetaNetX MNXR101939

12. ATP:dUDP phosphotransferase, EC 2.7.4.6
   ATP + dUDP <=> ADP + dUTP  (cytosol)
   KEGG R02331; MetaNetX MNXR101938

13. 2'-Deoxyadenosine 5'-diphosphate:oxidized-thioredoxin 2'-oxidoreductase, EC 1.17.4.1
   ADP + trdrd => H2O + dADP + trdox  (cytosol)
   Genes: QQR11377_1 and QQR11378_1
   KEGG R02017; MetaNetX MNXR104060

14. 2'-Deoxyribonucleoside diphosphate:oxidized-thioredoxin 2'-oxidoreductase, EC 1.17.4.1
   H2O + trdox + 2'-Deoxyribonucleoside diphosphate <=> trdrd + Ribonucleoside diphosphate  (cytosol)
   Genes: QQR11377_1 and QQR11378_1
   KEGG R04294; MetaNetX MNXR108790

15. 2'-Deoxyguanosine 5'-diphosphate:oxidized-thioredoxin 2'-oxidoreductase, EC 1.17.4.1
   GDP + trdrd => H2O + dGDP + trdox  (cytosol)
   Genes: QQR11377_1 and QQR11378_1
   KEGG R02019; MetaNetX MNXR104062

16. 2'-Deoxyuridine 5'-diphosphate:oxidized-thioredoxin 2'-oxidoreductase, EC 1.17.4.1
   UDP + trdrd => H2O + dUDP + trdox  (cytosol)
   Genes: QQR11377_1 and QQR11378_1
   KEGG R02018; MetaNetX MNXR104066

17. 2'-Deoxycytidine diphosphate:oxidized-thioredoxin 2'-oxidoreductase, EC 1.17.4.1
   CDP + trdrd => H2O + dCDP + trdox  (cytosol)
   Genes: QQR11377_1 and QQR11378_1
   KEGG R02024; MetaNetX MNXR104064

Subsystem: guanosine deoxyribonucleotides de novo biosynthesis I